One subsystem of 1263761.3 (emmamglass/PATHGENN), a genome-scale metabolic model of Mycoplasmoides pneumoniae 39443: 4 reactions and 5 genes.
The model file names no subsystems; reactions are grouped by the subsystem or pathway that their identifiers have in BiGG, VMH, KEGG or MetaCyc, so a group may be only a fragment of its pathway.
Identifiers like mgly:NCTC10194_00455 are KEGG genes, often of other species, which seem to stand in for this genome's matching genes.

1. 5-amino-6-(5-phosphoribitylamino)uracil phosphatase, EC 3.1.3.-, 3.1.3.104
   5-Amino-6--5-phosphoribitylaminouracil + H2O -> 4--1-D-Ribitylamino-5-aminouracil + Phosphate  (cytosol)
   Genes: mgly:NCTC10194_00455 or aaxa:NCTC10138_00731 or tap:GZ22_01095 or clt:CM240_0372

2. ATP:riboflavin 5'-phosphotransferase, EC 2.7.1.26
   Riboflavin + ATP <-> FMN + ADP  (cytosol)
   Genes: mpn:MPN158

3. ATP:FMN adenylyltransferase, EC 2.7.7.2
   ATP + FMN -> FAD + PPi  (cytosol)
   Genes: mpn:MPN158

4. Riboflavin hydrolase, EC 3.5.99.1
   H2O + H+ + Riboflavin -> Ribitol + Lumichrome  (cytosol)

Genes: mgly:NCTC10194_00455, aaxa:NCTC10138_00731, tap:GZ22_01095, clt:CM240_0372, mpn:MPN158

Subsystem: Riboflavin metabolism